Nucleotide metabolism - Kushneria marisflavi
KEGG pathway kma01232
Organism: Kushneria marisflavi (Prokaryotes > Bacteria > other Gammaproteobacteria > Kushneria)
Genes are placed on KEGG's reference pathway by orthology. The organism may not use every step.
Class: Pathway map

Deoxyribonucleotide biosynthesis, ADP/GDP/CDP/UDP => dATP/dGTP/dCTP/dUTP (module M00053, complete in this genome):
Step 1: ADP => dADP. dADP + Thioredoxin disulfide + H2O <=> Thioredoxin + ADP (R02017, EC 1.17.4.1). Catalysed by ribonucleoside-diphosphate reductase alpha chain: B9H00_05110; ribonucleoside-diphosphate reductase beta chain: B9H00_05115.
Step 2: dADP <=> dATP. ATP + dADP <=> ADP + dATP (R01137, EC 2.7.4.6). Catalysed by nucleoside-diphosphate kinase: B9H00_04840.
Step 3: New starting compound: GDP => dGDP. dGDP + Thioredoxin disulfide + H2O <=> GDP + Thioredoxin (R02019, EC 1.17.4.1). Catalysed by ribonucleoside-diphosphate reductase alpha chain: B9H00_05110; ribonucleoside-diphosphate reductase beta chain: B9H00_05115.
Step 4: dGDP <=> dGTP. ATP + dGDP <=> ADP + dGTP (R01857, EC 2.7.4.6). Catalysed by nucleoside-diphosphate kinase: B9H00_04840.
Step 5: New starting compound: CDP => dCDP. dCDP + Thioredoxin disulfide + H2O <=> Thioredoxin + CDP (R02024, EC 1.17.4.1). Catalysed by ribonucleoside-diphosphate reductase alpha chain: B9H00_05110; ribonucleoside-diphosphate reductase beta chain: B9H00_05115.
Step 6: dCDP <=> dCTP. ATP + dCDP <=> ADP + dCTP (R02326, EC 2.7.4.6). Catalysed by nucleoside-diphosphate kinase: B9H00_04840.
Step 7: New starting compound: UDP <=> dUDP. dUDP + Thioredoxin disulfide + H2O <=> Thioredoxin + UDP (R02018, EC 1.17.4.1). Catalysed by ribonucleoside-diphosphate reductase alpha chain: B9H00_05110; ribonucleoside-diphosphate reductase beta chain: B9H00_05115.
Step 8: dUDP <=> dUTP. ATP + dUDP <=> ADP + dUTP (R02331, EC 2.7.4.6). Catalysed by nucleoside-diphosphate kinase: B9H00_04840.

Pyrimidine deoxyribonucleotide biosynthesis, UDP => dTTP (module M00938, complete in this genome):
Step 1: UDP <=> dUDP. Reaction R02018 (B9H00_05110, B9H00_05115), as in step 7 of module M00053.
Step 2: dUDP <=> dUTP. Reaction R02331 (B9H00_04840), as in step 8 of module M00053.
Step 3: dUTP => dUMP. dUTP + H2O <=> dUMP + Diphosphate (R02100, EC 3.6.1.23). Catalysed by dUTP diphosphatase: B9H00_12315.
Step 4: dUMP => dTMP. dUMP + 5,10-Methylenetetrahydrofolate <=> Dihydrofolate + dTMP (R02101, EC 2.1.1.45). Catalysed by thymidylate synthase: B9H00_13745.
Step 5: dTMP => dTDP. ATP + dTMP <=> ADP + dTDP (R02094, EC 2.7.4.9). Catalysed by dTMP kinase: B9H00_00960.
Step 6: dTDP <=> dTTP. ATP + dTDP <=> ADP + dTTP (R02093, EC 2.7.4.6). Catalysed by nucleoside-diphosphate kinase: B9H00_04840.

Guanine ribonucleotide biosynthesis, IMP => GDP,GTP (module M00050, complete in this genome):
Step 1: IMP => Xanthosine 5'-phosphate. IMP + NAD+ + H2O <=> Xanthosine 5'-phosphate + NADH + H+ (R01130, EC 1.1.1.205). Catalysed by IMP dehydrogenase: B9H00_03690.
Step 2: Xanthosine 5'-phosphate => GMP. ATP + Xanthosine 5'-phosphate + Ammonia <=> AMP + Diphosphate + GMP (R01230, EC 6.3.5.2). Catalysed by GMP synthase (glutamine-hydrolysing): B9H00_03685. Alternatively: ATP + Xanthosine 5'-phosphate + L-Glutamine + H2O <=> AMP + Diphosphate + GMP + L-Glutamate (R01231, EC 6.3.5.2). Catalysed by GMP synthase (glutamine-hydrolysing): B9H00_03685.
Step 3: GMP <=> GDP. ATP + GMP <=> ADP + GDP (R00332, EC 2.7.4.8). Catalysed by guanylate kinase: B9H00_09270.
Step 4: GDP <=> GTP. ATP + GDP <=> ADP + GTP (R00330, EC 2.7.4.6). Catalysed by nucleoside-diphosphate kinase: B9H00_04840.

Pyrimidine ribonucleotide biosynthesis, UMP => UDP/UTP,CDP/CTP (module M00052, complete in this genome):
Step 1: UMP <=> UDP. ATP + UMP <=> ADP + UDP (R00158, EC 2.7.4.22). Catalysed by uridylate kinase: B9H00_12455.
Step 2: UDP <=> UTP. ATP + UDP <=> ADP + UTP (R00156, EC 2.7.4.6). Catalysed by nucleoside-diphosphate kinase: B9H00_04840.
Step 3: UTP => CTP. ATP + UTP + Ammonia <=> ADP + Orthophosphate + CTP (R00571, EC 6.3.4.2). Catalysed by CTP synthase: pyrG (B9H00_03885). Alternatively: ATP + UTP + L-Glutamine + H2O <=> ADP + Orthophosphate + CTP + L-Glutamate (R00573, EC 6.3.4.2). Catalysed by CTP synthase: pyrG.
Step 4: CTP <=> CDP. ATP + CDP <=> ADP + CTP (R00570, EC 2.7.4.6). Catalysed by nucleoside-diphosphate kinase: B9H00_04840.

Adenine ribonucleotide degradation, AMP => Urate (module M00958, complete in this genome):
Step 1: AMP => IMP. Reaction R00181. No gene is listed for this step.
Step 2: IMP => Inosine. IMP + H2O <=> Inosine + Orthophosphate (R01126, EC 3.1.3.5). Catalysed by 5'-nucleotidase: B9H00_09815; 5'/3'-nucleotidase: B9H00_13400.
Step 3: From the substrate of step 1: AMP => Adenosine. AMP + H2O <=> Adenosine + Orthophosphate (R00183, EC 3.1.3.5). Catalysed by 5'-nucleotidase: B9H00_09815; 5'/3'-nucleotidase: B9H00_13400.
Step 4: Adenosine => Inosine. Adenosine + H2O <=> Inosine + Ammonia (R01560, EC 3.5.4.4). Catalysed by adenosine deaminase: B9H00_05930; purine-nucleoside/S-methyl-5'-thioadenosine phosphorylase / adenosine deaminase: B9H00_05195.
Step 5: Inosine <=> Hypoxanthine. Inosine + Orthophosphate <=> Hypoxanthine + alpha-D-Ribose 1-phosphate (R01863, EC 2.4.2.1). Catalysed by purine-nucleoside/S-methyl-5'-thioadenosine phosphorylase / adenosine deaminase: B9H00_05195.
Step 6: Hypoxanthine => Xanthine. Hypoxanthine + NAD+ + H2O <=> Xanthine + NADH + H+ (R01768, EC 1.17.1.4). Catalysed by xanthine dehydrogenase YagR molybdenum-binding subunit: B9H00_06055, B9H00_06070; xanthine dehydrogenase YagS FAD-binding subunit: B9H00_06060, B9H00_06075; xanthine dehydrogenase small subunit: B9H00_05530; xanthine dehydrogenase large subunit: B9H00_05535; xanthine dehydrogenase YagT iron-sulfur-binding subunit: B9H00_06065, B9H00_06080.
Step 7: Xanthine => Urate. Xanthine + NAD+ + H2O <=> Urate + NADH + H+ (R02103, EC 1.17.1.4). Catalysed by xanthine dehydrogenase YagR molybdenum-binding subunit: B9H00_06055, B9H00_06070; xanthine dehydrogenase YagS FAD-binding subunit: B9H00_06060, B9H00_06075; xanthine dehydrogenase small subunit: B9H00_05530; xanthine dehydrogenase large subunit: B9H00_05535; xanthine dehydrogenase YagT iron-sulfur-binding subunit: B9H00_06065, B9H00_06080.

Adenine ribonucleotide biosynthesis, IMP => ADP,ATP (module M00049, complete in this genome):
Step 1: IMP => N6-(1,2-Dicarboxyethyl)-AMP. GTP + IMP + L-Aspartate <=> GDP + Orthophosphate + N6-(1,2-Dicarboxyethyl)-AMP (R01135, EC 6.3.4.4). Catalysed by adenylosuccinate synthase: B9H00_14210.
Step 2: N6-(1,2-Dicarboxyethyl)-AMP => AMP. N6-(1,2-Dicarboxyethyl)-AMP <=> Fumarate + AMP (R01083, EC 4.3.2.2). Catalysed by adenylosuccinate lyase: B9H00_14305.
Step 3: AMP <=> ADP. ATP + AMP <=> 2 ADP (R00127, EC 2.7.4.3). Catalysed by adenylate kinase: B9H00_03275.
Step 4: ADP <=> ATP. ATP + NDP <=> ADP + Nucleoside triphosphate (R00331, EC 2.7.4.6). Catalysed by nucleoside-diphosphate kinase: B9H00_04840.

Guanine ribonucleotide degradation, GMP => Urate (module M00959, complete in this genome):
Step 1: GMP => Guanosine. GMP + H2O <=> Guanosine + Orthophosphate (R01227, EC 3.1.3.5). Catalysed by 5'-nucleotidase: B9H00_09815; 5'/3'-nucleotidase: B9H00_13400.
Step 2: Guanosine <=> Guanine. Guanosine + Orthophosphate <=> Guanine + alpha-D-Ribose 1-phosphate (R02147, EC 2.4.2.1). Catalysed by purine-nucleoside/S-methyl-5'-thioadenosine phosphorylase / adenosine deaminase: B9H00_05195.
Step 3: Guanine => Xanthine. Guanine + H2O <=> Xanthine + Ammonia (R01676, EC 3.5.4.3). Catalysed by guanine deaminase: B9H00_16505.
Step 4: Xanthine => Urate. Reaction R02103 (B9H00_06055, B9H00_06070, B9H00_06060, B9H00_06075, B9H00_05530, B9H00_05535, B9H00_06065, B9H00_06080), as in step 7 of module M00958.

Further reactions:
- AMP => Adenine. AMP + H2O <=> Adenine + D-Ribose 5-phosphate (R00182, EC 3.2.2.4). Catalysed by pyrimidine/purine-5'-nucleotide nucleosidase: B9H00_16605.
- Adenine <=> AMP. AMP + Diphosphate <=> Adenine + 5-Phospho-alpha-D-ribose 1-diphosphate (R00190, EC 2.4.2.7). Catalysed by adenine phosphoribosyltransferase: B9H00_16040.
- Adenine => Hypoxanthine. Adenine + H2O <=> Hypoxanthine + Ammonia (R01244, EC 3.5.4.2). Catalysed by adenine deaminase: B9H00_13235.
- Hypoxanthine => IMP. IMP + Diphosphate <=> Hypoxanthine + 5-Phospho-alpha-D-ribose 1-diphosphate (R01132, EC 2.4.2.8). Catalysed by hypoxanthine phosphoribosyltransferase: B9H00_01160.
- dGTP => Deoxyguanosine. dGTP + H2O <=> Deoxyguanosine + Triphosphate (R01856, EC 3.1.5.1). Catalysed by dGTPase: B9H00_10435.
- dGMP => Deoxyguanosine. dGMP + H2O <=> Deoxyguanosine + Orthophosphate (R01968, EC 3.1.3.5). Catalysed by 5'-nucleotidase: B9H00_09815; 5'/3'-nucleotidase: B9H00_13400.
- Guanine => GMP. GMP + Diphosphate <=> Guanine + 5-Phospho-alpha-D-ribose 1-diphosphate (R01229, EC 2.4.2.22, 2.4.2.8). Catalysed by hypoxanthine phosphoribosyltransferase: B9H00_01160; xanthine phosphoribosyltransferase: B9H00_16045.
- dGMP <=> dGDP. ATP + dGMP <=> ADP + dGDP (R02090, EC 2.7.4.8). Catalysed by guanylate kinase: B9H00_09270.
- CMP => Cytosine. CMP + H2O <=> Cytosine + D-Ribose 5-phosphate (R00510, EC 3.2.2.10). Catalysed by pyrimidine/purine-5'-nucleotide nucleosidase: B9H00_16605.
- Uracil => UMP. UMP + Diphosphate <=> Uracil + 5-Phospho-alpha-D-ribose 1-diphosphate (R00966, EC 2.4.2.9). Catalysed by uracil phosphoribosyltransferase: B9H00_16055.
- UMP => Uridine. UMP + H2O <=> Uridine + Orthophosphate (R00963, EC 3.1.3.5). Catalysed by 5'-nucleotidase: B9H00_09815; 5'/3'-nucleotidase: B9H00_13400.
- UMP => Uracil. UMP + H2O <=> Uracil + D-Ribose 5-phosphate (R12955, EC 3.2.2.10). Catalysed by pyrimidine/purine-5'-nucleotide nucleosidase: B9H00_16605.
- CMP => Cytidine. CMP + H2O <=> Cytidine + Orthophosphate (R00511, EC 3.1.3.5). Catalysed by 5'-nucleotidase: B9H00_09815; 5'/3'-nucleotidase: B9H00_13400.
- CMP <=> CDP. ATP + CMP <=> ADP + CDP (R00512, EC 2.7.4.25). Catalysed by CMP/dCMP kinase: B9H00_15595.
- Cytidine => Uridine. Cytidine + H2O <=> Uridine + Ammonia (R01878, EC 3.5.4.5). Catalysed by cytidine deaminase: B9H00_09840.
- dUMP => dUDP. ATP + dUMP <=> ADP + dUDP (R02098, EC 2.7.4.9). Catalysed by dTMP kinase: B9H00_00960.
- dUMP => Deoxyuridine. dUMP + H2O <=> Deoxyuridine + Orthophosphate (R02102, EC 3.1.3.5). Catalysed by 5'-nucleotidase: B9H00_09815; 5'/3'-nucleotidase: B9H00_13400.
- dCMP => Deoxycytidine. dCMP + H2O <=> Deoxycytidine + Orthophosphate (R01664, EC 3.1.3.5). Catalysed by 5'-nucleotidase: B9H00_09815; 5'/3'-nucleotidase: B9H00_13400.
- dCMP <=> dCDP. ATP + dCMP <=> ADP + dCDP (R01665, EC 2.7.4.25). Catalysed by CMP/dCMP kinase: B9H00_15595.
- Deoxycytidine => Deoxyuridine. Deoxycytidine + H2O <=> Deoxyuridine + Ammonia (R02485, EC 3.5.4.5). Catalysed by cytidine deaminase: B9H00_09840.
- dCTP => dUTP. dCTP + H2O <=> dUTP + Ammonia (R02325, EC 3.5.4.13). Catalysed by dCTP deaminase: B9H00_04105.
- dTMP => Thymidine. dTMP + H2O <=> Thymidine + Orthophosphate (R01569, EC 3.1.3.5). Catalysed by 5'-nucleotidase: B9H00_09815; 5'/3'-nucleotidase: B9H00_13400.
- dTMP => Thymine. dTMP + H2O <=> Thymine + 2-Deoxy-D-ribose 1-phosphate (R12956, EC 3.2.2.10). Catalysed by pyrimidine/purine-5'-nucleotide nucleosidase: B9H00_16605.
- dTTP => dTMP. dTTP + H2O <=> dTMP + Diphosphate (R11323, EC 3.6.1.9, 3.6.1.-). Catalysed by nucleoside triphosphate diphosphatase: B9H00_00790; nucleoside triphosphate pyrophosphatase: B9H00_15235.
- Adenosine <=> Adenine. Adenosine + Orthophosphate <=> Adenine + alpha-D-Ribose 1-phosphate (R01561, EC 2.4.2.1). Catalysed by purine-nucleoside/S-methyl-5'-thioadenosine phosphorylase / adenosine deaminase: B9H00_05195.
- Xanthine => Xanthosine 5'-phosphate. Xanthosine 5'-phosphate + Diphosphate <=> Xanthine + 5-Phospho-alpha-D-ribose 1-diphosphate (R02142, EC 2.4.2.22, 2.4.2.8). Catalysed by hypoxanthine phosphoribosyltransferase: B9H00_01160; xanthine phosphoribosyltransferase: B9H00_16045.
- Xanthosine 5'-phosphate => Xanthosine. Xanthosine 5'-phosphate + H2O <=> Xanthosine + Orthophosphate (R02719, EC 3.1.3.5). Catalysed by 5'-nucleotidase: B9H00_09815; 5'/3'-nucleotidase: B9H00_13400.
- ATP => AMP. ATP + H2O <=> AMP + Diphosphate (R00087, EC 3.6.1.9). Catalysed by nucleoside triphosphate diphosphatase: B9H00_00790.
- GTP => GMP. GTP + H2O <=> GMP + Diphosphate (R00426, EC 3.6.1.9). Catalysed by nucleoside triphosphate diphosphatase: B9H00_00790.
- UTP => UMP. UTP + H2O <=> UMP + Diphosphate (R00662, EC 3.6.1.9, 3.6.1.-). Catalysed by nucleoside triphosphate diphosphatase: B9H00_00790; nucleoside triphosphate pyrophosphatase: B9H00_15235.
- CTP => CMP. CTP + H2O <=> CMP + Diphosphate (R00515, EC 3.6.1.9, 3.6.1.-). Catalysed by nucleoside triphosphate diphosphatase: B9H00_00790; nucleoside triphosphate pyrophosphatase: B9H00_15235.
- XTP => Xanthosine 5'-phosphate. XTP + H2O <=> Xanthosine 5'-phosphate + Diphosphate (R02720, EC 3.6.1.66). Catalysed by XTP/dITP diphosphohydrolase: B9H00_09600.
- dIDP <=> dITP. ATP + dIDP <=> ADP + dITP (R03530, EC 2.7.4.6). Catalysed by nucleoside-diphosphate kinase: B9H00_04840.
- dITP => 2'-Deoxyinosine 5'-phosphate. dITP + H2O <=> 2'-Deoxyinosine 5'-phosphate + Diphosphate (R03531, EC 3.6.1.66). Catalysed by XTP/dITP diphosphohydrolase: B9H00_09600.
- 2'-Deoxyinosine 5'-phosphate => Deoxyinosine. 2'-Deoxyinosine 5'-phosphate + H2O <=> Deoxyinosine + Orthophosphate (R12958, EC 3.1.3.5). Catalysed by 5'-nucleotidase: B9H00_09815; 5'/3'-nucleotidase: B9H00_13400.
- IDP <=> ITP. ATP + IDP <=> ADP + ITP (R00722, EC 2.7.4.6). Catalysed by nucleoside-diphosphate kinase: B9H00_04840.
- dAMP <=> dADP. ATP + dAMP <=> ADP + dADP (R01547, EC 2.7.4.3). Catalysed by adenylate kinase: B9H00_03275.
- dAMP => Deoxyadenosine. dAMP + H2O <=> Deoxyadenosine + Orthophosphate (R02088, EC 3.1.3.5). Catalysed by 5'-nucleotidase: B9H00_09815; 5'/3'-nucleotidase: B9H00_13400.
- Deoxyadenosine => Deoxyinosine. Deoxyadenosine + H2O <=> Deoxyinosine + Ammonia (R02556, EC 3.5.4.4). Catalysed by adenosine deaminase: B9H00_05930.

Modules complete in this genome:
- Adenine ribonucleotide biosynthesis, IMP => ADP,ATP (M00049)
- Guanine ribonucleotide biosynthesis, IMP => GDP,GTP (M00050)
- Pyrimidine ribonucleotide biosynthesis, UMP => UDP/UTP,CDP/CTP (M00052)
- Deoxyribonucleotide biosynthesis, ADP/GDP/CDP/UDP => dATP/dGTP/dCTP/dUTP (M00053)
- Pyrimidine deoxyribonucleotide biosynthesis, UDP => dTTP (M00938)
- Guanine ribonucleotide degradation, GMP => Urate (M00959)
- Adenine ribonucleotide degradation, AMP => Urate (M00958)
